One subsystem of C_saccharolyticum (behzadk/ParaGEM), a genome-scale metabolic model of an organism or community that the file does not name: 5 reactions and 3 genes.
The model file names no subsystems; reactions are grouped by the subsystem or pathway that their identifiers have in BiGG, VMH, KEGG or MetaCyc, so a group may be only a fragment of its pathway.

reaction | equation | compartment | EC | gene rule | PMID
Hydroxymethylpyrimidine kinase (CTP) | 4-Amino-5-hydroxymethyl-2-methylpyrimidine + CTP → 4-Amino-2-methyl-5-phosphomethylpyrimidine + CDP + H+ | cytosol | - | ADL06154_1 | -
Hydroxymethylpyrimidine kinase (UTP) | 4-Amino-5-hydroxymethyl-2-methylpyrimidine + UTP → 4-Amino-2-methyl-5-phosphomethylpyrimidine + H+ + UDP | cytosol | - | ADL06154_1 | -
Hydroxymethylpyrimidine kinase (GTP) | 4-Amino-5-hydroxymethyl-2-methylpyrimidine + GTP → 4-Amino-2-methyl-5-phosphomethylpyrimidine + GDP + H+ | cytosol | - | ADL06154_1 | -
2C-methyl-D-erythritol 2,4 cyclodiphosphate dehydratase | 2-C-methyl-D-erythritol 2,4-cyclodiphosphate + H+ + Ferredoxin (reduced form 4:2) → 1-hydroxy-2-methyl-2-(E)-butenyl 4-diphosphate + H2O + Ferredoxin (oxidized form 4:2) | cytosol | - | ADL04443_1 | -
Phosphopantothenate-cysteine ligase | D-4'-Phosphopantothenate + CTP + L-Cysteine → N-((R)-4-Phosphopantothenoyl)-L-cysteine + CDP + H+ + Phosphate | cytosol | 6.3.2.5 | ADL04918_1 | -

Genes: ADL06154_1, ADL04443_1, ADL04918_1

Subsystem: Vitamins and Cofactor Biosynthesis